A KEGG organism pathway
Organism: Prosthecochloris aestuarii (Prokaryotes > Bacteria > Chlorobiota > Prosthecochloris)
Derived from the reference map by orthology, which does not show that the pathway is active here.

Reaction sequence 1
(1) Pyruvate => (S)-2-Acetolactate. (S)-2-Acetolactate + CO2 <=> 2 Pyruvate (R00226, EC 2.2.1.6). Catalysed by acetolactate synthase I/II/III large subunit: Paes_0743; acetolactate synthase I/III small subunit: Paes_0742.
(2) (S)-2-Acetolactate <=> 3-Hydroxy-3-methyl-2-oxobutanoic acid (R05071, EC 1.1.1.86). Catalysed by ketol-acid reductoisomerase: Paes_0741.
(3) 3-Hydroxy-3-methyl-2-oxobutanoic acid => (R)-2,3-Dihydroxy-3-methylbutanoate. (R)-2,3-Dihydroxy-3-methylbutanoate + NADP+ <=> 3-Hydroxy-3-methyl-2-oxobutanoic acid + NADPH + H+ (R04440, EC 1.1.1.86). Catalysed by ketol-acid reductoisomerase: Paes_0741.
- Alternative to steps 2-3: (S)-2-Acetolactate => (R)-2,3-Dihydroxy-3-methylbutanoate. (R)-2,3-Dihydroxy-3-methylbutanoate + NADP+ <=> (S)-2-Acetolactate + NADPH + H+ (R04439, EC 1.1.1.86). Catalysed by ketol-acid reductoisomerase: Paes_0741.
(4) (R)-2,3-Dihydroxy-3-methylbutanoate => 3-Methyl-2-oxobutanoic acid. (R)-2,3-Dihydroxy-3-methylbutanoate <=> 3-Methyl-2-oxobutanoic acid + H2O (R04441, EC 4.2.1.9). Catalysed by dihydroxy-acid dehydratase: Paes_0744.
(5) 3-Methyl-2-oxobutanoic acid <=> L-Valine. L-Valine + 2-Oxoglutarate <=> 3-Methyl-2-oxobutanoic acid + L-Glutamate (R01214, EC 2.6.1.42). Catalysed by branched-chain amino acid aminotransferase: Paes_0549.
(6) New starting compound: 2-Oxobutanoate => (S)-2-Aceto-2-hydroxybutanoate. Pyruvate + 2-Oxobutanoate <=> (S)-2-Aceto-2-hydroxybutanoate + CO2 (R08648, EC 2.2.1.6). Catalysed by acetolactate synthase I/II/III large subunit: Paes_0743; acetolactate synthase I/III small subunit: Paes_0742.
(7) (S)-2-Aceto-2-hydroxybutanoate <=> (R)-3-Hydroxy-3-methyl-2-oxopentanoate (R05069, EC 1.1.1.86). Catalysed by ketol-acid reductoisomerase: Paes_0741.
(8) (R)-3-Hydroxy-3-methyl-2-oxopentanoate => (R)-2,3-Dihydroxy-3-methylpentanoate. (R)-2,3-Dihydroxy-3-methylpentanoate + NADP+ <=> (R)-3-Hydroxy-3-methyl-2-oxopentanoate + NADPH + H+ (R05068, EC 1.1.1.86). Catalysed by ketol-acid reductoisomerase: Paes_0741.
(9) (R)-2,3-Dihydroxy-3-methylpentanoate => (S)-3-Methyl-2-oxopentanoic acid. (R)-2,3-Dihydroxy-3-methylpentanoate <=> (S)-3-Methyl-2-oxopentanoic acid + H2O (R05070, EC 4.2.1.9). Catalysed by dihydroxy-acid dehydratase: Paes_0744.
(10) (S)-3-Methyl-2-oxopentanoic acid <=> L-Isoleucine. L-Isoleucine + 2-Oxoglutarate <=> (S)-3-Methyl-2-oxopentanoic acid + L-Glutamate (R02199, EC 2.6.1.42). Catalysed by branched-chain amino acid aminotransferase: Paes_0549.

Reaction sequence 2
(1) Oxaloacetate + Acetyl-CoA => Citrate. Citrate + CoA <=> Acetyl-CoA + H2O + Oxaloacetate (R00351, EC 2.3.3.1). Catalysed by citrate synthase: Paes_1870.
(2) Citrate => Isocitrate. Citrate <=> cis-Aconitate + H2O (R01325, EC 4.2.1.3). Catalysed by aconitate hydratase: Paes_2215; aconitate hydratase 2 / 2-methylisocitrate dehydratase: Paes_0695. Then: Isocitrate <=> cis-Aconitate + H2O (R01900, EC 4.2.1.3). Catalysed by aconitate hydratase: Paes_2215; aconitate hydratase 2 / 2-methylisocitrate dehydratase: Paes_0695. Alternatively: Citrate <=> Isocitrate (R01324, EC 4.2.1.3). Catalysed by aconitate hydratase: Paes_2215; aconitate hydratase 2 / 2-methylisocitrate dehydratase: Paes_0695.
(3) Isocitrate => 2-Oxoglutarate. Isocitrate + NADP+ <=> Oxalosuccinate + NADPH + H+ (R01899, EC 1.1.1.42). Catalysed by isocitrate dehydrogenase: Paes_1677. Then: Oxalosuccinate <=> 2-Oxoglutarate + CO2 (R00268, EC 1.1.1.42). Catalysed by isocitrate dehydrogenase: Paes_1677. Alternatively: Isocitrate + NADP+ <=> 2-Oxoglutarate + CO2 + NADPH + H+ (R00267, EC 1.1.1.42). Catalysed by isocitrate dehydrogenase: Paes_1677.

Reaction sequence 3
(1) L-Glutamate => N-Acetyl-L-glutamate. Acetyl-CoA + L-Glutamate <=> CoA + N-Acetyl-L-glutamate (R00259, EC 2.3.1.1). Catalysed by amino-acid N-acetyltransferase: Paes_2077; glutamate N-acetyltransferase / amino-acid N-acetyltransferase: Paes_1075.
(2) N-Acetyl-L-glutamate => N-Acetyl-L-glutamate 5-phosphate. ATP + N-Acetyl-L-glutamate <=> ADP + N-Acetyl-L-glutamate 5-phosphate (R02649, EC 2.7.2.8). Catalysed by acetylglutamate kinase: Paes_1074.
(3) N-Acetyl-L-glutamate 5-phosphate => N-Acetyl-L-glutamate 5-semialdehyde. N-Acetyl-L-glutamate 5-semialdehyde + Orthophosphate + NADP+ <=> N-Acetyl-L-glutamate 5-phosphate + NADPH + H+ (R03443, EC 1.2.1.38). Catalysed by N-acetyl-gamma-glutamyl-phosphate reductase: Paes_1076.
(4) N-Acetyl-L-glutamate 5-semialdehyde => N-Acetylornithine. N-Acetylornithine + 2-Oxoglutarate <=> N-Acetyl-L-glutamate 5-semialdehyde + L-Glutamate (R02283, EC 2.6.1.11). Catalysed by acetylornithine/N-succinyldiaminopimelate aminotransferase: Paes_0593.
(5) N-Acetylornithine => L-Ornithine. N-Acetylornithine + L-Glutamate <=> L-Ornithine + N-Acetyl-L-glutamate (R02282, EC 2.3.1.35). Catalysed by glutamate N-acetyltransferase / amino-acid N-acetyltransferase: Paes_1075.

Reaction sequence 4
(1) 3-Methyl-2-oxobutanoic acid + Acetyl-CoA => alpha-Isopropylmalate. alpha-Isopropylmalate + CoA <=> Acetyl-CoA + 3-Methyl-2-oxobutanoic acid + H2O (R01213, EC 2.3.3.13). Catalysed by 2-isopropylmalate synthase: Paes_0183, Paes_0736, Paes_0739.
(2) alpha-Isopropylmalate => (2R,3S)-3-Isopropylmalate. alpha-Isopropylmalate <=> 2-Isopropylmaleate + H2O (R03968, EC 4.2.1.33). Catalysed by 3-isopropylmalate/(R)-2-methylmalate dehydratase large subunit: Paes_0738; 3-isopropylmalate/(R)-2-methylmalate dehydratase small subunit: Paes_0737. Then: (2R,3S)-3-Isopropylmalate <=> 2-Isopropylmaleate + H2O (R04001, EC 4.2.1.33). Catalysed by 3-isopropylmalate/(R)-2-methylmalate dehydratase large subunit: Paes_0738; 3-isopropylmalate/(R)-2-methylmalate dehydratase small subunit: Paes_0737.
(3) (2R,3S)-3-Isopropylmalate => 4-Methyl-2-oxopentanoate. (2R,3S)-3-Isopropylmalate + NAD+ <=> (2S)-2-Isopropyl-3-oxosuccinate + NADH + H+ (R04426, EC 1.1.1.85). Catalysed by 3-isopropylmalate dehydrogenase: Paes_0740. Then: 4-Methyl-2-oxopentanoate + CO2 <=> (2S)-2-Isopropyl-3-oxosuccinate (R01652). Non-enzymatic.

Reaction sequence 5 (genes listed for only part of it)
(1) Pyruvate + Thiamin diphosphate => 2-(alpha-Hydroxyethyl)thiamine diphosphate. Pyruvate + Thiamin diphosphate <=> 2-(alpha-Hydroxyethyl)thiamine diphosphate + CO2 (R00014, EC 2.2.1.6). Catalysed by acetolactate synthase I/II/III large subunit: Paes_0743; acetolactate synthase I/III small subunit: Paes_0742.
(2) 2-(alpha-Hydroxyethyl)thiamine diphosphate + Enzyme N6-(lipoyl)lysine => [Dihydrolipoyllysine-residue acetyltransferase] S-acetyldihydrolipoyllysine + Thiamin diphosphate. Reaction R03270. No gene is listed for this step.
(3) [Dihydrolipoyllysine-residue acetyltransferase] S-acetyldihydrolipoyllysine => Acetyl-CoA + Enzyme N6-(dihydrolipoyl)lysine. Reaction R02569. No gene is listed for this step.
- Alternative to steps 1-3: Pyruvate => Acetyl-CoA. Pyruvate + CoA + NAD+ <=> Acetyl-CoA + CO2 + NADH + H+ (R00209, EC 1.2.1.104). Catalysed by dihydrolipoyl dehydrogenase: Paes_1439. Alternatively: 2 Reduced ferredoxin + Acetyl-CoA + CO2 + 2 H+ <=> 2 Oxidized ferredoxin + Pyruvate + CoA (R01196, EC 1.2.7.1, 1.2.7.11). Catalysed by 2-oxoglutarate/2-oxoacid ferredoxin oxidoreductase subunit alpha: Paes_0296, Paes_1455; 2-oxoglutarate/2-oxoacid ferredoxin oxidoreductase subunit beta: Paes_0295, Paes_1454; pyruvate-ferredoxin/flavodoxin oxidoreductase: Paes_0531. Alternatively: Pyruvate + CoA + Oxidized flavodoxin <=> Acetyl-CoA + CO2 + Reduced flavodoxin (R10866, EC 1.2.8.1). Catalysed by pyruvate-ferredoxin/flavodoxin oxidoreductase: Paes_0531.
(4) Enzyme N6-(dihydrolipoyl)lysine => Enzyme N6-(lipoyl)lysine. Enzyme N6-(dihydrolipoyl)lysine + NAD+ <=> Enzyme N6-(lipoyl)lysine + NADH + H+ (R07618, EC 1.8.1.4). Catalysed by dihydrolipoyl dehydrogenase: Paes_1439.

Reaction sequence 6 (genes listed for only part of it)
(1) Pyruvate => (R)-2-Methylmalate. Reaction R07399. No gene is listed for this step.
(2) (R)-2-Methylmalate => 2-Methylmaleate. (R)-2-Methylmalate <=> 2-Methylmaleate + H2O (R03896, EC 4.2.1.35). Catalysed by 3-isopropylmalate/(R)-2-methylmalate dehydratase large subunit: Paes_0738; 3-isopropylmalate/(R)-2-methylmalate dehydratase small subunit: Paes_0737.
(3) 2-Methylmaleate => D-erythro-3-Methylmalate. 2-Methylmaleate + H2O <=> D-erythro-3-Methylmalate (R03898, EC 4.2.1.35). Catalysed by 3-isopropylmalate/(R)-2-methylmalate dehydratase large subunit: Paes_0738; 3-isopropylmalate/(R)-2-methylmalate dehydratase small subunit: Paes_0737.
(4) D-erythro-3-Methylmalate => 2-Oxobutanoate. 2-Oxobutanoate + CO2 + NADH + H+ <=> D-erythro-3-Methylmalate + NAD+ (R00994, EC 1.1.1.85). Catalysed by 3-isopropylmalate dehydrogenase: Paes_0740.

Further reactions
- L-Aspartate => 4-Phospho-L-aspartate. ATP + L-Aspartate <=> ADP + 4-Phospho-L-aspartate (R00480, EC 2.7.2.4). Catalysed by aspartate kinase: Paes_2177.
- 4-Phospho-L-aspartate => L-Aspartate 4-semialdehyde. L-Aspartate 4-semialdehyde + Orthophosphate + NADP+ <=> 4-Phospho-L-aspartate + NADPH + H+ (R02291, EC 1.2.1.11). Catalysed by aspartate-semialdehyde dehydrogenase: Paes_1949.
- 2-Oxoglutarate <=> L-Glutamate. L-Alanine + 2-Oxoglutarate <=> Pyruvate + L-Glutamate (R00258, EC 2.6.1.2). Catalysed by alanine-synthesizing transaminase: Paes_1660.
- Links 2-Oxoglutarate + L-Phenylalanine and L-Glutamate + Phenylpyruvate. L-Phenylalanine + 2-Oxoglutarate <=> Phenylpyruvate + L-Glutamate (R00694, EC 2.6.1.1). Catalysed by aspartate aminotransferase: Paes_1370.
- Links 2-Oxoglutarate + L-Tyrosine and L-Glutamate + 3-(4-Hydroxyphenyl)pyruvate. L-Tyrosine + 2-Oxoglutarate <=> 3-(4-Hydroxyphenyl)pyruvate + L-Glutamate (R00734, EC 2.6.1.1). Catalysed by aspartate aminotransferase: Paes_1370.
- 2-Oxoglutarate => Succinyl-CoA. 2 Reduced ferredoxin + Succinyl-CoA + CO2 + 2 H+ <=> 2 Oxidized ferredoxin + 2-Oxoglutarate + CoA (R01197, EC 1.2.7.11, 1.2.7.3). Catalysed by 2-oxoglutarate/2-oxoacid ferredoxin oxidoreductase subunit alpha: Paes_0296, Paes_1455; 2-oxoglutarate/2-oxoacid ferredoxin oxidoreductase subunit beta: Paes_0295, Paes_1454.
- 2-Oxoglutarate => Succinyl-CoA. 2-Oxoglutarate + CoA + NAD+ <=> Succinyl-CoA + CO2 + NADH + H+ (R08549, EC 1.2.1.105). Catalysed by dihydrolipoyl dehydrogenase: Paes_1439.
- 2-Oxoadipate => Glutaryl-CoA. 2-Oxoadipate + CoA + NAD+ <=> Glutaryl-CoA + CO2 + NADH + H+ (R01933, EC 1.2.1.-). Catalysed by dihydrolipoyl dehydrogenase: Paes_1439.
- 3-Methyl-2-oxobutanoic acid => 2-Methylpropanoyl-CoA. 3-Methyl-2-oxobutanoic acid + CoA + NAD+ <=> 2-Methylpropanoyl-CoA + CO2 + NADH + H+ (R01210, EC 1.2.1.25). Catalysed by dihydrolipoyl dehydrogenase: Paes_1439.
- 2-Oxobutanoate <=> (S)-2-Aminobutanoate. (S)-2-Aminobutanoate + 2-Oxoglutarate <=> 2-Oxobutanoate + L-Glutamate (R10991, EC 2.6.1.42). Catalysed by branched-chain amino acid aminotransferase: Paes_0549.
- (S)-3-Methyl-2-oxopentanoic acid => (S)-2-Methylbutanoyl-CoA. (S)-3-Methyl-2-oxopentanoic acid + CoA + NAD+ <=> (S)-2-Methylbutanoyl-CoA + CO2 + NADH + H+ (R03171, EC 1.2.1.25). Catalysed by dihydrolipoyl dehydrogenase: Paes_1439.
- Oxaloacetate <=> L-Aspartate. L-Aspartate + 2-Oxoglutarate <=> Oxaloacetate + L-Glutamate (R00355, EC 2.6.1.1). Catalysed by aspartate aminotransferase: Paes_1370.
- alpha-Isopropylmalate => (2R,3S)-3-Isopropylmalate. (2R,3S)-3-Isopropylmalate <=> alpha-Isopropylmalate (R10170, EC 4.2.1.33). Catalysed by 3-isopropylmalate/(R)-2-methylmalate dehydratase large subunit: Paes_0738; 3-isopropylmalate/(R)-2-methylmalate dehydratase small subunit: Paes_0737.
- (2R,3S)-3-Isopropylmalate => 4-Methyl-2-oxopentanoate. (2R,3S)-3-Isopropylmalate + NAD+ <=> 4-Methyl-2-oxopentanoate + CO2 + NADH + H+ (R10052, EC 1.1.1.85). Catalysed by 3-isopropylmalate dehydrogenase: Paes_0740.
- 4-Methyl-2-oxopentanoate <=> L-Leucine. L-Leucine + 2-Oxoglutarate <=> 4-Methyl-2-oxopentanoate + L-Glutamate (R01090, EC 2.6.1.42). Catalysed by branched-chain amino acid aminotransferase: Paes_0549.
- 4-Methyl-2-oxopentanoate => 3-Methylbutanoyl-CoA. 4-Methyl-2-oxopentanoate + CoA + NAD+ <=> 3-Methylbutanoyl-CoA + CO2 + NADH + H+ (R01651, EC 1.2.1.25). Catalysed by dihydrolipoyl dehydrogenase: Paes_1439.
- 2-(2'-Methylthio)ethylmalic acid <=> 3-(2'-Methylthio)ethylmalic acid (R08620, EC 4.2.1.170). Catalysed by 3-isopropylmalate/(R)-2-methylmalate dehydratase large subunit: Paes_0738.
- Links 2-Oxo-5-methylthiopentanoic acid and Homomethionine. 2-Oxo-5-methylthiopentanoic acid + L-Amino acid <=> Homomethionine + 2-Oxo acid (R08622, EC 2.6.1.-). Catalysed by branched-chain amino acid aminotransferase: Paes_0549.
- 2-(3'-Methylthio)propylmalic acid <=> 3-(3'-Methylthio)propylmalic acid (R08624, EC 4.2.1.170). Catalysed by 3-isopropylmalate/(R)-2-methylmalate dehydratase large subunit: Paes_0738.
- Links 2-Oxo-6-methylthiohexanoic acid and Dihomomethionine. 2-Oxo-6-methylthiohexanoic acid + L-Amino acid <=> Dihomomethionine + 2-Oxo acid (R08626, EC 2.6.1.-). Catalysed by branched-chain amino acid aminotransferase: Paes_0549.
- 2-(4'-Methylthio)butylmalic acid <=> 3-(4'-Methylthio)butylmalic acid (R08628, EC 4.2.1.170). Catalysed by 3-isopropylmalate/(R)-2-methylmalate dehydratase large subunit: Paes_0738.
- 2-(5'-Methylthio)pentylmalic acid <=> 3-(5'-Methylthio)pentylmalic acid (R08634, EC 4.2.1.170). Catalysed by 3-isopropylmalate/(R)-2-methylmalate dehydratase large subunit: Paes_0738.
- 2-(6'-Methylthio)hexylmalic acid <=> 3-(6'-Methylthio)hexylmalic acid (R08641, EC 4.2.1.170). Catalysed by 3-isopropylmalate/(R)-2-methylmalate dehydratase large subunit: Paes_0738.
- 2-(7'-Methylthio)heptylmalic acid <=> 3-(7'-Methylthio)heptylmalic acid (R08645, EC 4.2.1.170). Catalysed by 3-isopropylmalate/(R)-2-methylmalate dehydratase large subunit: Paes_0738.

This pathway is 2-Oxocarboxylic acid metabolism - Prosthecochloris aestuarii.
KEGG pathway paa01210
Class: Pathway map

2-Oxocarboxylic acids, also called 2-oxo acids and alpha-keto acids, are the most elementary set of metabolites that includes pyruvate (2-oxopropanoate), 2-oxobutanoate, oxaloacetate (2-oxosuccinate) and 2-oxoglutarate. This diagram illustrates the architecture of chain extension and modification reaction modules for 2-oxocarboxylic acids. The chain extension module RM001 is a tricarboxylic pathway where acetyl-CoA derived carbon is used to extend the chain length by one. The chain modification modules RM002 (including RM032) and RM033, together with a reductive amination step (RC00006 or RC00036), generate basic and branched-chain amino acids, respectively. The modification module RM030 is used in the biosynthesis of glucosinolates, a class of plant secondary metabolites, for conversion to oxime followed by addition of thio-glucose moiety. Furthermore, the chain extension from 2-oxoadipate to 2-oxosuberate is followed by coenzyme B biosynthesis in methonogenic archaea.

Modules complete in this genome
- Valine/isoleucine biosynthesis, pyruvate => valine / 2-oxobutanoate => isoleucine (M00019)
- Ornithine biosynthesis, glutamate => ornithine (M00028)
- Citrate cycle, first carbon oxidation, oxaloacetate => 2-oxoglutarate (M00010)
- Citrate cycle, second carbon oxidation, 2-oxoglutarate => oxaloacetate (M00011)
- Leucine biosynthesis, 2-oxoisovalerate => 2-oxoisocaproate (M00432)
- Pyruvate oxidation, pyruvate => acetyl-CoA (M00307)
